One subsystem of PlantCoreMetabolism v1.3.0 (cropsinsilico/ODE_FBA_Photosynthesis2021), a genome-scale metabolic model of an organism or community that the file does not name: 4 reactions and 14 genes.

1. GABATRANSAM-RXN:4-aminobutyrate aminotransferase, EC 2.6.1.19
   2-KETOGLUTARATE + 4-AMINO-BUTYRATE => L-Glutamate + SUCC-S-ALD  (mitochondrion)
   Genes: Glyma.12G022300 or Glyma.11G096200 or Glyma.03G057900

2. SUCCINATE-SEMIALDEHYDE-DEHYDROGENASE-RXN:Succinate-semialdehyde dehydrogenase, EC 1.2.1.24
   SUCC-S-ALD + H2O + NAD => NADH + 2 H+ + Succinate  (mitochondrion)
   Genes: Glyma.14G019500 or Glyma.08G163700 or Glyma.03G052700 or Glyma.15G263500

3. RXN-6902:NIL, EC 2.6.1.19
   Pyruvate + 4-AMINO-BUTYRATE => SUCC-S-ALD + L-ALPHA-ALANINE  (mitochondrion)

4. GLUTDECARBOX-RXN:Glutamate decarboxylase, EC 4.1.1.15
   H+ + L-Glutamate => 4-AMINO-BUTYRATE + CARBON-DIOXIDE  (cytoplasm)
   Genes: Glyma.09G168900 or Glyma.05G136100 or Glyma.14G211100 or Glyma.16G218500 or Glyma.02G241400 or Glyma.08G091300 or Glyma.08G091500

Genes: Glyma.12G022300, Glyma.11G096200, Glyma.03G057900, Glyma.14G019500, Glyma.08G163700, Glyma.03G052700, Glyma.15G263500, Glyma.09G168900, Glyma.05G136100, Glyma.14G211100, Glyma.16G218500, Glyma.02G241400, Glyma.08G091300, Glyma.08G091500

Subsystem: glutamatedegradationIV